AUG25_reduced_model_CF_ZeLa_P4_Bio147 (LewisLabUCSD/iCHO3K): GLYCOSPHINGOLIPID METABOLISM
Organism: an organism or community that the file does not name
35 reactions and 43 genes.

1. Galactosylceramide Sulfotransferase (HMR_0792)
   d-galactosyl-n-acylsphingosine + 3'-phosphoadenosine 5'-phosphosulfate; (2r,3s,4r,5r)-5-(6-amino-9h-purin-9-yl)-4-hydroxy-2-({[(sulfonatooxy)phosphinato]oxy}methyl)oxolan-3-yl phosphate => H+ + sulfatide galactocerebroside + adenosine 3',5'-bismonophosphate  (lysosome)
   Genes: Gal3st1

2. Beta-Galactoside Alpha-2, 3-Sialyltransferase (HMR_0817)
   cmp-n-acetylneuraminate + gibberellin a1(1-) => H+ + cmp c9h12n3o8p + gm1b  (cytosol)
   Genes: LOC113830741 or St3gal4 or St3gal2

3. HMR 0823 (HMR_0823)
   cmp-n-acetylneuraminate + gm1b => H+ + cmp c9h12n3o8p + n-acetylneuraminosyl-d-galactosyl-n-acetyl-d-galactosaminyl-(n-acetylneuraminosyl)-d-galactosyl-d-glucosylceramide dianion  (cytosol)
   Genes: St6galnac5 or St6galnac4 or St6galnac6 or St6galnac3

4. Beta-Galactosidase (HMR_0819)
   h2o + gibberellin a1(1-) => d-galactose + gibberellin a2  (cytosol)
   Genes: Lct or Glb1l or Glb1

5. Beta-N-Acetylhexosaminidase (HMR_0821)
   h2o + gibberellin a2 => n-acetyl-d-galactosamine + galactosyl glucosyl ceramide  (cytosol)
   Genes: (LOC100756663 or LOC100756951 or LOC100766960) and Hexd and Hexa

6. Lactosylceramide Alpha-2, 3-Sialyltransferase (HMR_0824)
   cmp-n-acetylneuraminate + galactosyl glucosyl ceramide => H+ + cmp c9h12n3o8p + alpha-n-acetylneuraminosyl-(2->3)-beta-d-galactosyl-(1->4)-beta-d-glucosylceramide(1-); gm3  (cytosol)
   Genes: St3gal5

7. Exo-Alpha-Sialidase (HMR_0825)
   h2o + alpha-n-acetylneuraminosyl-(2->3)-beta-d-galactosyl-(1->4)-beta-d-glucosylceramide(1-); gm3 => n-acetylneuraminate + galactosyl glucosyl ceramide  (cytosol)
   Genes: Neu2 or Neu3 or Neu4 or Neu1

8. Lactosylceramide 1, 3-N-Acetyl-Beta-D-Glucosaminyltransferase (HMR_0859)
   udp-n-acetyl-d-glucosamine + galactosyl glucosyl ceramide => H+ + udp c9h11n2o12p2 + lactotriaosylceramide  (cytosol)
   Genes: B3gnt5

9. HMR 0875 (HMR_0875)
   udpgalactose + lactotriaosylceramide => H+ + udp c9h11n2o12p2 + paragloboside  (cytosol)
   Genes: B4galt1 or B4galt2 or B4galt4 or B4galt3

10. N-Acetyllactosaminide Beta-1, 3-N-Acetylglucosaminyltransferase (HMR_0889)
   udp-n-acetyl-d-glucosamine + paragloboside => H+ + udp c9h11n2o12p2 + nlc5cer  (cytosol)
   Genes: B3gnt2 or B4gat1 or B3gnt4 or B3gnt3

11. HMR 0890 (HMR_0890)
   udpgalactose + nlc5cer => H+ + udp c9h11n2o12p2 + nLc6Cer  (cytosol)
   Genes: B4galt1 or B4galt2 or B4galt4 or B4galt3

12. HMR_0898
   gdp-l-fucose + nLc6Cer => H+ + gdp c10h12n5o11p2 + vi2fuc-nlc6  (cytosol)
   Genes: Fut1 or LOC113836307

13. Fucosylgalactoside 3-Alpha-Galactosyltransferase (HMR_0901)
   udpgalactose + vi2fuc-nlc6 => H+ + udp c9h11n2o12p2 + (gal)4 (glc)1 (glcnac)2 (lfuc)1 (cer)1 (14)  (cytosol)
   Genes: Abo or Abo

14. (N-Acetylneuraminyl)-Galactosylglucosylceramide N-Acetylgalactosaminyltransferase (HMR_0827)
   udp-n-acetyl-d-galactosamine + alpha-n-acetylneuraminosyl-(2->3)-beta-d-galactosyl-(1->4)-beta-d-glucosylceramide(1-); gm3 => H+ + udp c9h11n2o12p2 + n-acetyl-beta-d-galactosaminyl-(1->4)-[alpha-n-acetylneuraminosyl-(2->3)]-beta-d-galactosyl-beta-d-glucosyl-(1<->1)-ceramide anion  (cytosol)
   Genes: B4galnt1

15. Beta-N-Acetylhexosaminidase (HMR_0828)
   h2o + n-acetyl-beta-d-galactosaminyl-(1->4)-[alpha-n-acetylneuraminosyl-(2->3)]-beta-d-galactosyl-beta-d-glucosyl-(1<->1)-ceramide anion => n-acetyl-d-galactosamine + alpha-n-acetylneuraminosyl-(2->3)-beta-d-galactosyl-(1->4)-beta-d-glucosylceramide(1-); gm3  (cytosol)
   Genes: LOC100756663 or LOC100756951 or LOC100766960 or Hexd or Hexa

16. Alpha-N-Acetylneuraminate Alpha-2, 8-Sialyltransferase (HMR_0841)
   cmp-n-acetylneuraminate + alpha-n-acetylneuraminosyl-(2->3)-beta-d-galactosyl-(1->4)-beta-d-glucosylceramide(1-); gm3 => H+ + cmp c9h12n3o8p + gd3  (cytosol)
   Genes: St8sia1

17. Ganglioside Galactosyltransferase (HMR_0829)
   udpgalactose + n-acetyl-beta-d-galactosaminyl-(1->4)-[alpha-n-acetylneuraminosyl-(2->3)]-beta-d-galactosyl-beta-d-glucosyl-(1<->1)-ceramide anion => H+ + udp c9h11n2o12p2 + ganglioside gm1  (cytosol)
   Genes: B3galt4 or B3galt4

18. Beta-Galactosidase (HMR_0830)
   h2o + ganglioside gm1 => d-galactose + n-acetyl-beta-d-galactosaminyl-(1->4)-[alpha-n-acetylneuraminosyl-(2->3)]-beta-d-galactosyl-beta-d-glucosyl-(1<->1)-ceramide anion  (cytosol)
   Genes: Lct or Glb1l or Glb1

19. Alpha-N-Acetylneuraminate Alpha-2, 8-Sialyltransferase (HMR_0851)
   cmp-n-acetylneuraminate + n-acetyl-beta-d-galactosaminyl-(1->4)-[alpha-n-acetylneuraminosyl-(2->3)]-beta-d-galactosyl-beta-d-glucosyl-(1<->1)-ceramide anion => H+ + cmp c9h12n3o8p + gd2  (cytosol)
   Genes: St8sia1

20. Ganglioside Galactosyltransferase (HMR_0843)
   udpgalactose + gd2 => H+ + udp c9h11n2o12p2 + gd1b  (cytosol)
   Genes: B3galt4 or B3galt4

21. Beta-Galactoside Alpha-2, 3-Sialyltransferase (HMR_0844)
   cmp-n-acetylneuraminate + gd1b => H+ + cmp c9h12n3o8p + gt1b  (cytosol)
   Genes: LOC113830741 or St3gal4 or St3gal2

22. HMR 0846 (HMR_0846)
   cmp-n-acetylneuraminate + gt1b => H+ + cmp c9h12n3o8p + gq1b  (cytosol)
   Genes: St8sia5

23. Exo-Alpha-Sialidase (HMR_0847)
   h2o + gq1b => n-acetylneuraminate + gt1b  (cytosol)
   Genes: Neu2 or Neu3 or Neu1

24. Beta-Galactoside Alpha-2, 3-Sialyltransferase (HMR_0837)
   cmp-n-acetylneuraminate + ganglioside gm1 => H+ + cmp c9h12n3o8p + n-acetylneuraminosyl-d-galactosyl-n-acetyl-d-galactosaminyl-(n-acetylneuraminosyl)-d-galactosyl-d-glucosylceramide dianion  (cytosol)
   Genes: LOC113830741 or St3gal4 or St3gal2

25. Lactosylceramide Alpha-2, 3-Sialyltransferase (HMR_0849)
   cmp-n-acetylneuraminate + gibberellin a2 => H+ + cmp c9h12n3o8p + n-acetyl-beta-d-galactosaminyl-(1->4)-[alpha-n-acetylneuraminosyl-(2->3)]-beta-d-galactosyl-beta-d-glucosyl-(1<->1)-ceramide anion  (cytosol)
   Genes: LOC113836690 or St3gal5

26. Lactosylceramide Alpha-2, 3-Sialyltransferase (HMR_0820)
   cmp-n-acetylneuraminate + gibberellin a1(1-) => H+ + cmp c9h12n3o8p + ganglioside gm1  (cytosol)
   Genes: St3gal5

27. Alpha-Galactosidase (HMR_0803)
   h2o + trihexosyl ceramide => d-galactose + galactosyl glucosyl ceramide  (cytosol)
   Genes: Gla

28. Globotriaosylceramide 3-Beta-N-Acetylgalactosaminyltransferase (HMR_0805)
   trihexosyl ceramide + udp-n-acetyl-d-galactosamine => H+ + udp c9h11n2o12p2 + globoside  (cytosol)
   Genes: B3galnt1

29. Beta-N-Acetylhexosaminidase (HMR_0807)
   h2o + globoside => n-acetyl-d-galactosamine + trihexosyl ceramide  (cytosol)
   Genes: LOC100756663 or LOC100756951 or LOC100766960 or Hexd or Hexa

30. Globoside Alpha-N-Acetylgalactosaminyltransferase (HMR_0810)
   globoside + udp-n-acetyl-d-galactosamine => H+ + udp c9h11n2o12p2 + n-acetyl-d-galactosaminyl-n-acetyl-d-galactosaminyl-1,3-d-galactosyl-1,4-d-galactosyl-1,4-d-glucosylceramide  (cytosol)
   Genes: Gbgt1

31. Alpha-N-Acetylgalactosaminidase (HMR_0811)
   h2o + n-acetyl-d-galactosaminyl-n-acetyl-d-galactosaminyl-1,3-d-galactosyl-1,4-d-galactosyl-1,4-d-glucosylceramide => n-acetyl-d-galactosamine + globoside  (cytosol)
   Genes: Naga

32. Globotriaosylceramide 3-Beta-N-Acetylgalactosaminyltransferase (HMR_0806)
   udp-n-acetyl-d-galactosamine + trihexosyl ceramide => H+ + udp c9h11n2o12p2 + globoside  (lysosome)
   Genes: B3galnt1

33. Beta-N-Acetylhexosaminidase (HMR_0808)
   h2o + globoside => n-acetyl-d-galactosamine + trihexosyl ceramide  (lysosome)
   Genes: LOC100756663 or LOC100756951 or LOC100766960 or Hexd or Hexa

34. HMR 0835 (HMR_0835)
   gm2a + n-acetyl-beta-d-galactosaminyl-(1->4)-[alpha-n-acetylneuraminosyl-(2->3)]-beta-d-galactosyl-beta-d-glucosyl-(1<->1)-ceramide anion => gm2a:gm2-ganglioside  (lysosome)
   Genes: Gm2a

35. Beta-N-Acetylhexosaminidase (HMR_0836)
   h2o + gm2a:gm2-ganglioside => gm2a + n-acetyl-d-galactosamine + alpha-n-acetylneuraminosyl-(2->3)-beta-d-galactosyl-(1->4)-beta-d-glucosylceramide(1-); gm3  (lysosome)
   Genes: LOC100756663 or LOC100756951 or LOC100766960 or Hexd or Hexa